guanosine nucleotides degradation I in Stanieria cyanosphaera
Subsystem of Stanieria-Cyanosphaera (paromita98/RECONSTRUCTION-OF-GENOME-SCALE-METABOLIC-MODEL), a genome-scale metabolic model of Stanieria cyanosphaera. It holds 27 reactions and 2 genes.

- H2O + AMP -> Phosphate + Adenosine in the cytosol. Adenosine 5'-monophosphate phosphohydrolase (EC 3.1.3.5), encoded by NC_019748_1_436623_435844.
- H2O + Adenosine -> Adenine + D-Ribose in the cytosol. Adenosine ribohydrolase (EC 3.2.2.1), encoded by NC_019748_1_3465368_3464475.
- H2O + Xanthosine <-> D-Ribose + XAN in the cytosol. Xanthosine ribohydrolase (EC 3.2.2.1), encoded by NC_019748_1_3465368_3464475.
- H2O + Nebularine <-> D-Ribose + Purine in the cytosol. N-D-ribosylpurine ribohydrolase (EC 3.2.2.1), encoded by NC_019748_1_3465368_3464475.
- H2O + Nebularine <-> Purine + beta-D-Ribofuranose in the cytosol. N-D-ribosylpurine ribohydrolase (EC 3.2.2.1), encoded by NC_019748_1_3465368_3464475.
- H2O + Adenosine <-> Adenine + beta-D-Ribofuranose in the cytosol. Adenosine ribohydrolase (EC 3.2.2.1), encoded by NC_019748_1_3465368_3464475.
- H2O + Guanosine <-> Guanine + beta-D-Ribofuranose in the cytosol. Guanosine ribohydrolase (EC 3.2.2.1), encoded by NC_019748_1_3465368_3464475.
- H2O + Inosine <-> HYXN + beta-D-Ribofuranose in the cytosol. Inosine ribohydrolase (EC 3.2.2.1), encoded by NC_019748_1_3465368_3464475.
- H2O + Xanthosine <-> XAN + beta-D-Ribofuranose in the cytosol. Xanthosine ribohydrolase (EC 3.2.2.1), encoded by NC_019748_1_3465368_3464475.
- H2O + CMP -> Phosphate + Cytidine in the cytosol. Cytidine-5'-monophosphate phosphohydrolase (EC 3.1.3.5), encoded by NC_019748_1_436623_435844.
- H2O + UMP -> Phosphate + Uridine in the cytosol. Uridine 5'-monophosphate phosphohydrolase (EC 3.1.3.5), encoded by NC_019748_1_436623_435844.
- H2O + IMP -> Phosphate + Inosine in the cytosol. Inosine 5'-monophosphate phosphohydrolase (EC 3.1.3.5), encoded by NC_019748_1_436623_435844.
- H2O + Inosine -> D-Ribose + HYXN in the cytosol. Inosine ribohydrolase (EC 3.2.2.1), encoded by NC_019748_1_3465368_3464475.
- H2O + GMP -> Phosphate + Guanosine in the cytosol. Guanosine 5'-monophosphate phosphohydrolase (EC 3.1.3.5), encoded by NC_019748_1_436623_435844.
- H2O + Guanosine -> D-Ribose + Guanine in the cytosol. Guanosine ribohydrolase (EC 3.2.2.1), encoded by NC_019748_1_3465368_3464475.
- H2O + dTMP -> Phosphate + Thymidine in the cytosol. Thymidylate 5'-phosphohydrolase (EC 3.1.3.5), encoded by NC_019748_1_436623_435844.
- H2O + dCMP -> Phosphate + Deoxycytidine in the cytosol. 2'-Deoxycytidine 5'-monophosphate phosphohydrolase (EC 3.1.3.5), encoded by NC_019748_1_436623_435844.
- H2O + dGMP -> Phosphate + Deoxyguanosine in the cytosol. 2'-Deoxyguanosine 5'-monophosphate phosphohydrolase (EC 3.1.3.5), encoded by NC_019748_1_436623_435844.
- H2O + dAMP -> Phosphate + Deoxyadenosine in the cytosol. 2'-Deoxyadenosine 5'-monophosphate phosphohydrolase (EC 3.1.3.5), encoded by NC_019748_1_436623_435844.
- H2O + dUMP -> Phosphate + Deoxyuridine in the cytosol. 2'-Deoxyuridine 5'-monophosphate phosphohydrolase (EC 3.1.3.5), encoded by NC_019748_1_436623_435844.
- H2O + Nicotinamide ribonucleotide -> Phosphate + N-Ribosylnicotinamide in the cytosol. Nicotinamide ribonucleotide phosphohydrolase (EC 3.1.3.5), encoded by NC_019748_1_436623_435844.
- H2O + N-Ribosylnicotinamide -> H+ + D-Ribose + Nicotinamide in the cytosol. N-Ribosylnicotinamide ribohydrolase (EC 3.2.2.1), encoded by NC_019748_1_3465368_3464475.
- H2O + N-Ribosylnicotinamide -> H+ + Nicotinamide + beta-D-Ribofuranose in the cytosol. N-ribosylnicotinamide ribohydrolase (EC 3.2.2.1), encoded by NC_019748_1_3465368_3464475.
- H2O + XMP -> Phosphate + Xanthosine in the cytosol. Xanthosine 5'-phosphate phosphohydrolase (EC 3.1.3.5), encoded by NC_019748_1_436623_435844.
- H2O + Nicotinate ribonucleotide -> Phosphate + Nicotinate D-ribonucleoside in the cytosol. Nicotinate D-ribonucleotide phosphohydrolase (EC 3.1.3.5), encoded by NC_019748_1_436623_435844.
- H2O + 5'-Ribonucleotide -> Phosphate + H+ + Ribonucleoside in the cytosol. 5'-ribonucleotide phosphohydrolase (EC 3.1.3.5), encoded by NC_019748_1_436623_435844.
- H2O + dIMP -> Phosphate + Deoxyinosine in the cytosol. 5'-nucleotidase (dIMP) (EC 3.1.3.5), encoded by NC_019748_1_436623_435844.

Genes: NC_019748_1_436623_435844, NC_019748_1_3465368_3464475